Biosynthesis of cofactors - Brachyspira pilosicoli B2904
KEGG pathway bpj01240
Organism: Brachyspira pilosicoli B2904 (Prokaryotes > Bacteria > Spirochaetota > Brachyspira)
Projected from a reference pathway through KEGG orthologs, so not all of it need apply to this organism.
Class: Pathway map

[Coenzyme A biosynthesis, pantothenate => CoA (module M00120, complete in this genome)]
1. Pantothenate => D-4'-Phosphopantothenate. ATP + Pantothenate <=> ADP + D-4'-Phosphopantothenate (R03018, EC 2.7.1.33). Catalysed by type III pantothenate kinase: B2904_orf2197.
2. D-4'-Phosphopantothenate => (R)-4'-Phosphopantothenoyl-L-cysteine. CTP + D-4'-Phosphopantothenate + L-Cysteine <=> CMP + Diphosphate + (R)-4'-Phosphopantothenoyl-L-cysteine (R04231, EC 6.3.2.5). Catalysed by phosphopantothenoylcysteine decarboxylase / phosphopantothenate---cysteine ligase: B2904_orf2313.
3. (R)-4'-Phosphopantothenoyl-L-cysteine => Pantetheine 4'-phosphate. (R)-4'-Phosphopantothenoyl-L-cysteine <=> Pantetheine 4'-phosphate + CO2 (R03269, EC 4.1.1.36). Catalysed by phosphopantothenoylcysteine decarboxylase / phosphopantothenate---cysteine ligase: B2904_orf2313.
4. Pantetheine 4'-phosphate => Dephospho-CoA. ATP + Pantetheine 4'-phosphate <=> Diphosphate + Dephospho-CoA (R03035, EC 2.7.7.3). Catalysed by pantetheine-phosphate adenylyltransferase: B2904_orf2297.
5. Dephospho-CoA => CoA. ATP + Dephospho-CoA <=> ADP + CoA (R00130, EC 2.7.1.24). Catalysed by dephospho-CoA kinase: coaE (B2904_orf823).

[C1-unit interconversion, prokaryotes (module M00140, complete in this genome)]
1. Tetrahydrofolate => 5,10-Methylenetetrahydrofolate. 5,10-Methylenetetrahydrofolate + Glycine + H2O <=> Tetrahydrofolate + L-Serine (R00945, EC 2.1.2.1). Catalysed by glycine hydroxymethyltransferase: glyA (B2904_orf2450).
2. 5,10-Methylenetetrahydrofolate <=> 5,10-Methenyltetrahydrofolate. 5,10-Methylenetetrahydrofolate + NADP+ <=> 5,10-Methenyltetrahydrofolate + NADPH (R01220, EC 1.5.1.5). Catalysed by methylenetetrahydrofolate dehydrogenase (NADP+) / methenyltetrahydrofolate cyclohydrolase: folD (B2904_orf21).
3. 5,10-Methenyltetrahydrofolate <=> 10-Formyltetrahydrofolate. 5,10-Methenyltetrahydrofolate + H2O <=> 10-Formyltetrahydrofolate + H+ (R01655, EC 3.5.4.9). Catalysed by methylenetetrahydrofolate dehydrogenase (NADP+) / methenyltetrahydrofolate cyclohydrolase: folD.
4. 10-Formyltetrahydrofolate => Tetrahydrofolate. Tetrahydrofolate + Formate + ATP <=> ADP + Orthophosphate + 10-Formyltetrahydrofolate (R00943, EC 6.3.4.3). Catalysed by formate--tetrahydrofolate ligase: B2904_orf2222.

[Riboflavin biosynthesis, plants and bacteria, GTP => riboflavin/FMN/FAD (module M00125, partly present)]
1. GTP => 2,5-Diamino-6-(5-phospho-D-ribosylamino)pyrimidin-4(3H)-one. GTP + 4 H2O <=> Formate + 2,5-Diamino-6-(5-phospho-D-ribosylamino)pyrimidin-4(3H)-one + 2 Orthophosphate (R00425, EC 3.5.4.25). Catalysed by 3,4-dihydroxy 2-butanone 4-phosphate synthase / GTP cyclohydrolase II: ribAB (B2904_orf2511).
2. 2,5-Diamino-6-(5-phospho-D-ribosylamino)pyrimidin-4(3H)-one => 5-Amino-6-(5'-phosphoribosylamino)uracil. 2,5-Diamino-6-(5-phospho-D-ribosylamino)pyrimidin-4(3H)-one + H2O <=> 5-Amino-6-(5'-phosphoribosylamino)uracil + Ammonia (R03459, EC 3.5.4.26). Catalysed by diaminohydroxyphosphoribosylaminopyrimidine deaminase / 5-amino-6-(5-phosphoribosylamino)uracil reductase: B2904_orf2513.
3. 5-Amino-6-(5'-phosphoribosylamino)uracil => 5-Amino-6-(5'-phospho-D-ribitylamino)uracil. 5-Amino-6-(5'-phospho-D-ribitylamino)uracil + NADP+ <=> 5-Amino-6-(5'-phosphoribosylamino)uracil + NADPH + H+ (R03458, EC 1.1.1.193). Catalysed by diaminohydroxyphosphoribosylaminopyrimidine deaminase / 5-amino-6-(5-phosphoribosylamino)uracil reductase: B2904_orf2513.
4. 5-Amino-6-(5'-phospho-D-ribitylamino)uracil => 5-Amino-6-(1-D-ribitylamino)uracil. Reaction R07280. No gene is listed for this step.
5. New starting compound: D-Ribulose 5-phosphate => L-3,4-Dihydroxybutan-2-one 4-phosphate. D-Ribulose 5-phosphate <=> L-3,4-Dihydroxybutan-2-one 4-phosphate + Formate (R07281, EC 4.1.99.12). Catalysed by 3,4-dihydroxy 2-butanone 4-phosphate synthase / GTP cyclohydrolase II: ribAB.
6. 5-Amino-6-(1-D-ribitylamino)uracil + L-3,4-Dihydroxybutan-2-one 4-phosphate => 6,7-Dimethyl-8-(D-ribityl)lumazine. 5-Amino-6-(1-D-ribitylamino)uracil + L-3,4-Dihydroxybutan-2-one 4-phosphate <=> 6,7-Dimethyl-8-(D-ribityl)lumazine + 2 H2O + Orthophosphate (R04457, EC 2.5.1.78). Catalysed by 6,7-dimethyl-8-ribityllumazine synthase: risB (B2904_orf2510).
7. 6,7-Dimethyl-8-(D-ribityl)lumazine => Riboflavin. 2 6,7-Dimethyl-8-(D-ribityl)lumazine <=> Riboflavin + 5-Amino-6-(1-D-ribitylamino)uracil (R00066, EC 2.5.1.9). Catalysed by riboflavin synthase: B2904_orf2512.
8. Riboflavin => FMN. ATP + Riboflavin <=> ADP + FMN (R00549, EC 2.7.1.26). Catalysed by riboflavin kinase / FMN adenylyltransferase: ribF (B2904_orf2345).
9. FMN => FAD. ATP + FMN <=> Diphosphate + FAD (R00161, EC 2.7.7.2). Catalysed by riboflavin kinase / FMN adenylyltransferase: ribF.

[Pimeloyl-ACP biosynthesis, BioC-BioH pathway, malonyl-ACP => pimeloyl-ACP (module M00572, partly present)]
1. Malonyl-[acyl-carrier protein] => Malonyl-[acp] methyl ester. Reaction R09543. No gene is listed for this step.
2. Malonyl-[acp] methyl ester => 3-Ketoglutaryl-[acp] methyl ester. Malonyl-[acp] methyl ester + Malonyl-[acyl-carrier protein] <=> 3-Ketoglutaryl-[acp] methyl ester + CO2 + Acyl-carrier protein (R10115, EC 2.3.1.179). Catalysed by 3-oxoacyl-[acyl-carrier-protein] synthase II: B2904_orf840.
3. 3-Ketoglutaryl-[acp] methyl ester => 3-Hydroxyglutaryl-[acp] methyl ester. 3-Ketoglutaryl-[acp] methyl ester + NADPH + H+ <=> 3-Hydroxyglutaryl-[acp] methyl ester + NADP+ (R10116, EC 1.1.1.100). Catalysed by 3-oxoacyl-[acyl-carrier protein] reductase: B2904_orf838.
4. 3-Hydroxyglutaryl-[acp] methyl ester => Enoylglutaryl-[acp] methyl ester. 3-Hydroxyglutaryl-[acp] methyl ester <=> Enoylglutaryl-[acp] methyl ester + H2O (R10117, EC 4.2.1.59). Catalysed by 3-hydroxyacyl-[acyl-carrier-protein] dehydratase: B2904_orf2158.
5. Enoylglutaryl-[acp] methyl ester => Glutaryl-[acp] methyl ester. Reaction R10118. No gene is listed for this step.
6. Glutaryl-[acp] methyl ester => 3-Ketopimeloyl-[acp] methyl ester. Glutaryl-[acp] methyl ester + Malonyl-[acyl-carrier protein] <=> 3-Ketopimeloyl-[acp] methyl ester + CO2 + Acyl-carrier protein (R10119, EC 2.3.1.179). Catalysed by 3-oxoacyl-[acyl-carrier-protein] synthase II: B2904_orf840.
7. 3-Ketopimeloyl-[acp] methyl ester => 3-Hydroxypimeloyl-[acp] methyl ester. 3-Ketopimeloyl-[acp] methyl ester + NADPH + H+ <=> 3-Hydroxypimeloyl-[acp] methyl ester + NADP+ (R10120, EC 1.1.1.100). Catalysed by 3-oxoacyl-[acyl-carrier protein] reductase: B2904_orf838.
8. 3-Hydroxypimeloyl-[acp] methyl ester => Enoylpimeloyl-[acp] methyl ester. 3-Hydroxypimeloyl-[acp] methyl ester <=> Enoylpimeloyl-[acp] methyl ester + H2O (R10121, EC 4.2.1.59). Catalysed by 3-hydroxyacyl-[acyl-carrier-protein] dehydratase: B2904_orf2158.
9. Enoylpimeloyl-[acp] methyl ester => Pimeloyl-[acyl-carrier protein] methyl ester. Reaction R10122. No gene is listed for this step.
10. Pimeloyl-[acyl-carrier protein] methyl ester => Pimeloyl-[acyl-carrier protein]. Reaction R09725. No gene is listed for this step.

[Molybdenum cofactor biosynthesis, GTP => molybdenum cofactor (module M00880, partly present)]
1. GTP => (8S)-3',8-Cyclo-7,8-dihydroguanosine 5'-triphosphate. GTP + S-Adenosyl-L-methionine + Reduced acceptor <=> (8S)-3',8-Cyclo-7,8-dihydroguanosine 5'-triphosphate + 5'-Deoxyadenosine + L-Methionine + Acceptor (R09394, EC 4.1.99.22). Catalysed by GTP 3',8-cyclase: moaA (B2904_orf1451).
2. (8S)-3',8-Cyclo-7,8-dihydroguanosine 5'-triphosphate => Precursor Z. (8S)-3',8-Cyclo-7,8-dihydroguanosine 5'-triphosphate + H2O <=> Precursor Z + Diphosphate (R11372, EC 4.6.1.17). Catalysed by cyclic pyranopterin monophosphate synthase: moaC (B2904_orf1450).
3. Precursor Z => Molybdopterin. Reaction R09395. No gene is listed for this step.
4. Molybdopterin => Adenylated molybdopterin. ATP + Molybdopterin <=> Diphosphate + Adenylated molybdopterin (R09726, EC 2.7.7.75). Catalysed by molybdopterin adenylyltransferase: B2904_orf1457.
5. Adenylated molybdopterin => Molybdoenzyme molybdenum cofactor. Adenylated molybdopterin + Molybdate <=> Molybdoenzyme molybdenum cofactor + AMP + H2O (R09735, EC 2.10.1.1). Catalysed by molybdopterin molybdotransferase: moeA (B2904_orf1452).

[Adenine ribonucleotide biosynthesis, IMP => ADP,ATP (module M00049, partly present)]
1. IMP => N6-(1,2-Dicarboxyethyl)-AMP. GTP + IMP + L-Aspartate <=> GDP + Orthophosphate + N6-(1,2-Dicarboxyethyl)-AMP (R01135, EC 6.3.4.4). Catalysed by adenylosuccinate synthase: B2904_orf391.
2. N6-(1,2-Dicarboxyethyl)-AMP => AMP. N6-(1,2-Dicarboxyethyl)-AMP <=> Fumarate + AMP (R01083, EC 4.3.2.2). Catalysed by adenylosuccinate lyase: purB (B2904_orf100).
3. AMP => ADP. ATP + AMP <=> 2 ADP (R00127, EC 2.7.4.3). Catalysed by adenylate kinase: B2904_orf1245.
4. ADP => ATP. Reaction R00331. No gene is listed for this step.

[Pyrimidine ribonucleotide biosynthesis, UMP => UDP/UTP,CDP/CTP (module M00052, partly present)]
1. UMP <=> UDP. ATP + UMP <=> ADP + UDP (R00158, EC 2.7.4.22). Catalysed by uridylate kinase: B2904_orf793.
2. UDP <=> UTP. Reaction R00156. No gene is listed for this step.
3. UTP => CTP. ATP + UTP + Ammonia <=> ADP + Orthophosphate + CTP (R00571, EC 6.3.4.2). Catalysed by CTP synthase: B2904_orf1851. Alternatively: ATP + UTP + L-Glutamine + H2O <=> ADP + Orthophosphate + CTP + L-Glutamate (R00573, EC 6.3.4.2). Catalysed by CTP synthase: B2904_orf1851.
4. CTP <=> CDP. Reaction R00570. No gene is listed for this step.

[Biotin biosynthesis, pimeloyl-ACP/CoA => biotin (module M00123, partly present)]
1. Pimeloyl-[acyl-carrier protein] => 8-Amino-7-oxononanoate. Reaction R10124. No gene is listed for this step.
2. New starting compound: Pimeloyl-CoA => 8-Amino-7-oxononanoate. Reaction R03210. No gene is listed for this step.
3. 8-Amino-7-oxononanoate => 7,8-Diaminononanoate. S-Adenosyl-L-methionine + 8-Amino-7-oxononanoate <=> S-Adenosyl-4-methylthio-2-oxobutanoate + 7,8-Diaminononanoate (R03231, EC 2.6.1.62). Catalysed by adenosylmethionine---8-amino-7-oxononanoate aminotransferase: bioA (B2904_orf2184).
4. 7,8-Diaminononanoate => Dethiobiotin. ATP + 7,8-Diaminononanoate + CO2 <=> ADP + Orthophosphate + Dethiobiotin (R03182, EC 6.3.3.3). Catalysed by dethiobiotin synthetase: bioD (B2904_orf2183).
5. Dethiobiotin => Biotin. Dethiobiotin + Sulfur donor + 2 S-Adenosyl-L-methionine + 2 e- + 2 H+ <=> Biotin + 2 L-Methionine + 2 5'-Deoxyadenosine (R01078, EC 2.8.1.6). Catalysed by biotin synthase: bioB (B2904_orf1819), bioB (B2904_orf2182).

[Thiamine biosynthesis, archaea, AIR (+ NAD+) => TMP/TPP (module M00896, partly present)]
1. Glycine + NAD+ => ADP-5-ethyl-4-methylthiazole-2-carboxylate. Reaction R12026. No gene is listed for this step.
2. ADP-5-ethyl-4-methylthiazole-2-carboxylate => 2-(2-Carboxy-4-methylthiazol-5-yl)ethyl phosphate. Reaction R10711. No gene is listed for this step.
3. New starting compound: Aminoimidazole ribotide => 4-Amino-2-methyl-5-(phosphooxymethyl)pyrimidine. Reaction R03472. No gene is listed for this step.
4. 4-Amino-2-methyl-5-(phosphooxymethyl)pyrimidine => 4-Amino-5-hydroxymethyl-2-methylpyrimidine diphosphate. ATP + 4-Amino-2-methyl-5-(phosphooxymethyl)pyrimidine <=> ADP + 4-Amino-5-hydroxymethyl-2-methylpyrimidine diphosphate (R04509, EC 2.7.4.7). Catalysed by hydroxymethylpyrimidine/phosphomethylpyrimidine kinase: thiD (B2904_orf2422).
5. 4-Amino-5-hydroxymethyl-2-methylpyrimidine diphosphate + 2-(2-Carboxy-4-methylthiazol-5-yl)ethyl phosphate => Thiamin monophosphate. 4-Amino-5-hydroxymethyl-2-methylpyrimidine diphosphate + 2-(2-Carboxy-4-methylthiazol-5-yl)ethyl phosphate <=> Thiamin monophosphate + Diphosphate + CO2 (R10712, EC 2.5.1.3). Catalysed by thiamine-phosphate pyrophosphorylase: B2904_orf780.
6. Thiamin monophosphate => Thiamin diphosphate. ATP + Thiamin monophosphate <=> ADP + Thiamin diphosphate (R00617, EC 2.7.4.16). Catalysed by thiamine-monophosphate kinase: B2904_orf576.

[Further reactions]
  L-Glutamate => L-Glutamyl-tRNA(Glu). tRNA(Glu) + L-Glutamate + ATP <=> L-Glutamyl-tRNA(Glu) + Diphosphate + AMP (R05578, EC 6.1.1.24). Catalysed by nondiscriminating glutamyl-tRNA synthetase: gltX (B2904_orf1626).
  Protoporphyrin => Heme. Protoporphyrin + Fe2+ <=> Heme + 2 H+ (R00310, EC 4.98.1.1). Catalysed by protoporphyrin/coproporphyrin ferrochelatase: hemH (B2904_orf1071).
  L-Tyrosine => Iminoglycine. L-Tyrosine + S-Adenosyl-L-methionine + Reduced acceptor <=> Iminoglycine + 4-Cresol + 5'-Deoxyadenosine + L-Methionine + Acceptor (R10246, EC 4.1.99.19). Catalysed by 2-iminoacetate synthase: thiH (B2904_orf1817).
  Adenosyl cobyrinate hexaamide => Adenosyl cobinamide. ATP + Adenosyl cobyrinate hexaamide + (R)-1-Aminopropan-2-ol <=> ADP + Orthophosphate + Adenosyl cobinamide (R07302, EC 6.3.1.10). Catalysed by adenosylcobinamide-phosphate synthase: cbiB (B2904_orf1880).
  Adenosyl cobyrinate hexaamide => Adenosyl cobinamide phosphate. Adenosyl cobyrinate hexaamide + D-1-Aminopropan-2-ol O-phosphate + ATP <=> Adenosyl cobinamide phosphate + ADP + Orthophosphate (R06529, EC 6.3.1.10). Catalysed by adenosylcobinamide-phosphate synthase: cbiB.
  N1-(5-Phospho-alpha-D-ribosyl)-5,6-dimethylbenzimidazole => alpha-Ribazole. N1-(5-Phospho-alpha-D-ribosyl)-5,6-dimethylbenzimidazole + H2O <=> alpha-Ribazole + Orthophosphate (R04594, EC 3.1.3.73). Catalysed by alpha-ribazole phosphatase: B2904_orf1882.
  Coproporphyrin III => Fe-coproporphyrin III. Fe-coproporphyrin III + 2 H+ <=> Coproporphyrin III + Fe2+ (R11329, EC 4.99.1.9). Catalysed by protoporphyrin/coproporphyrin ferrochelatase: hemH.
  Nicotinate D-ribonucleotide => Deamino-NAD+. ATP + Nicotinate D-ribonucleotide <=> Diphosphate + Deamino-NAD+ (R03005, EC 2.7.7.18). Catalysed by nicotinate-nucleotide adenylyltransferase: nadD (B2904_orf1404).
  Deamino-NAD+ => NAD+. ATP + Deamino-NAD+ + L-Glutamine + H2O <=> AMP + Diphosphate + NAD+ + L-Glutamate (R00257, EC 6.3.5.1). Catalysed by NAD+ synthase (glutamine-hydrolysing): nadE (B2904_orf1212), nadE (B2904_orf1213).
  D-Fructose 6-phosphate => D-Mannose 6-phosphate. D-Mannose 6-phosphate <=> D-Fructose 6-phosphate (R00772, EC 5.3.1.8). Catalysed by mannose-6-phosphate isomerase: B2904_orf888.
  Dihydropteroate => Dihydrofolate. ATP + Dihydropteroate + L-Glutamate <=> ADP + Orthophosphate + Dihydrofolate (R02237, EC 6.3.2.12, 6.3.2.17). Catalysed by dihydrofolate synthase / folylpolyglutamate synthase: folC (B2904_orf744).
  Dihydrofolate <=> Tetrahydrofolate. Tetrahydrofolate + NAD+ <=> Dihydrofolate + NADH + H+ (R00936, EC 1.5.1.3). Catalysed by dihydrofolate reductase: folA (B2904_orf1126).
  Dihydrofolate <=> Tetrahydrofolate. Tetrahydrofolate + NADP+ <=> Dihydrofolate + NADPH + H+ (R00939, EC 1.5.1.3). Catalysed by dihydrofolate reductase: folA.
  UDP-glucose => UDP-glucuronate. UDP-glucose + H2O + 2 NAD+ <=> UDP-glucuronate + 2 NADH + 2 H+ (R00286, EC 1.1.1.22). Catalysed by UDPglucose 6-dehydrogenase: ugd (B2904_orf1655).
  beta-D-Glucuronoside => D-Glucuronate. H2O + beta-D-Glucuronoside <=> D-Glucuronate + Alcohol (R01478, EC 3.2.1.31). Catalysed by beta-glucuronidase: uidA (B2904_orf907).
  Thiamin monophosphate => Thiamine. Thiamin monophosphate + H2O <=> Thiamine + Orthophosphate (R02135, EC 3.1.3.1). Catalysed by alkaline phosphatase: B2904_orf2067.
  L-Glutamine => Carbamoyl phosphate. 2 ATP + L-Glutamine + HCO3- + H2O <=> 2 ADP + Orthophosphate + L-Glutamate + Carbamoyl phosphate (R00575, EC 6.3.5.5). Catalysed by carbamoyl-phosphate synthase large subunit: carB (B2904_orf1564); carbamoyl-phosphate synthase small subunit: carA (B2904_orf1563).
  Carbamoyl phosphate => N-Carbamoyl-L-aspartate. Carbamoyl phosphate + L-Aspartate <=> Orthophosphate + N-Carbamoyl-L-aspartate (R01397, EC 2.1.3.2). Catalysed by aspartate carbamoyltransferase catalytic subunit: B2904_orf1402.
  N-Carbamoyl-L-aspartate => (S)-Dihydroorotate. (S)-Dihydroorotate + H2O <=> N-Carbamoyl-L-aspartate (R01993, EC 3.5.2.3). Catalysed by dihydroorotase: B2904_orf1403.
  (S)-Dihydroorotate => Orotate. (S)-Dihydroorotate + NAD+ <=> Orotate + H+ + NADH (R01869, EC 1.3.1.14). Catalysed by dihydroorotate dehydrogenase electron transfer subunit: pyrK (B2904_orf276); dihydroorotate dehydrogenase (NAD+) catalytic subunit: pyrD (B2904_orf275).
  Orotidine 5'-phosphate => UMP. Orotidine 5'-phosphate <=> UMP + CO2 (R00965, EC 4.1.1.23). Catalysed by orotidine-5'-phosphate decarboxylase: pyrFE (B2904_orf274).
  L-Aspartate => beta-Alanine. L-Aspartate <=> beta-Alanine + CO2 (R00489, EC 4.1.1.11). Catalysed by aspartate 1-decarboxylase: B2904_orf1374.
  3-Aminopropanal => beta-Alanine. 3-Aminopropanal + NAD+ + H2O <=> beta-Alanine + NADH + H+ (R00904, EC 1.2.1.3). Catalysed by aldehyde dehydrogenase (NAD+): ywdH (B2904_orf1130).
  8-Amino-7-(carboxyamino)nonanoate => Dethiobiotin. 8-Amino-7-(carboxyamino)nonanoate + ATP <=> Dethiobiotin + ADP + Orthophosphate (R12934, EC 6.3.3.3). Catalysed by dethiobiotin synthetase: bioD.
  7,8-Dihydroneopterin 3'-triphosphate => 7,8-Dihydroneopterin. 7,8-Dihydroneopterin 3'-triphosphate + 3 H2O <=> 7,8-Dihydroneopterin + 3 Orthophosphate (R04620, EC 3.1.3.1). Catalysed by alkaline phosphatase: B2904_orf2067.
  4-Methyl-5-(2-phosphooxyethyl)thiazole + 4-Amino-5-hydroxymethyl-2-methylpyrimidine diphosphate => Thiamin monophosphate. 4-Amino-5-hydroxymethyl-2-methylpyrimidine diphosphate + 4-Methyl-5-(2-phosphooxyethyl)thiazole <=> Diphosphate + Thiamin monophosphate (R03223, EC 2.5.1.3). Catalysed by thiamine-phosphate pyrophosphorylase: B2904_orf780.
  NAD+ => NADP+. ATP + NAD+ <=> ADP + NADP+ (R00104, EC 2.7.1.23). Catalysed by NAD+ kinase: B2904_orf1877.
  Dihydrofolate <=> Folate. Dihydrofolate + NAD+ <=> Folate + NADH + H+ (R02235, EC 1.5.1.3). Catalysed by dihydrofolate reductase: folA.
  Folate => Tetrahydrofolate. Tetrahydrofolate + 2 NAD+ <=> Folate + 2 NADH + 2 H+ (R00937, EC 1.5.1.3). Catalysed by dihydrofolate reductase: folA.
  Tetrahydrofolate <=> THF-L-glutamate. ATP + Tetrahydrofolate + L-Glutamate <=> ADP + Orthophosphate + THF-L-glutamate (R00942, EC 6.3.2.17). Catalysed by dihydrofolate synthase / folylpolyglutamate synthase: folC.
  Folate => Tetrahydrofolate. Tetrahydrofolate + 2 NADP+ <=> Folate + 2 NADPH + 2 H+ (R00940, EC 1.5.1.3). Catalysed by dihydrofolate reductase: folA.
  Dihydrofolate <=> Folate. Dihydrofolate + NADP+ <=> Folate + NADPH + H+ (R02236, EC 1.5.1.3). Catalysed by dihydrofolate reductase: folA.
  Thiamine => 5-(2-Hydroxyethyl)-4-methylthiazole + 4-Amino-5-hydroxymethyl-2-methylpyrimidine. Thiamine + H2O <=> 4-Amino-5-hydroxymethyl-2-methylpyrimidine + 5-(2-Hydroxyethyl)-4-methylthiazole + H+ (R02133, EC 3.5.99.2). Catalysed by thiaminase (transcriptional activator TenA): B2904_orf1361.
  4-Amino-5-hydroxymethyl-2-methylpyrimidine => 4-Amino-2-methyl-5-(phosphooxymethyl)pyrimidine. ATP + 4-Amino-5-hydroxymethyl-2-methylpyrimidine <=> ADP + 4-Amino-2-methyl-5-(phosphooxymethyl)pyrimidine (R03471, EC 2.7.1.49). Catalysed by hydroxymethylpyrimidine/phosphomethylpyrimidine kinase: thiD.
  5-(2-Hydroxyethyl)-4-methylthiazole => 4-Methyl-5-(2-phosphooxyethyl)thiazole. ATP + 5-(2-Hydroxyethyl)-4-methylthiazole <=> ADP + 4-Methyl-5-(2-phosphooxyethyl)thiazole (R04448, EC 2.7.1.50). Catalysed by hydroxyethylthiazole kinase: B2904_orf1739.
  Pyridoxal <=> Pyridoxal phosphate. ATP + Pyridoxal <=> ADP + Pyridoxal phosphate (R00174, EC 2.7.1.35). Catalysed by pyridoxine kinase: B2904_orf1308.
  L-Methionine => S-Adenosyl-L-methionine. Orthophosphate + Diphosphate + S-Adenosyl-L-methionine <=> ATP + L-Methionine + H2O (R00177, EC 2.5.1.6). Catalysed by S-adenosylmethionine synthetase: metK (B2904_orf1728).
  Nicotinamide => Nicotinate. Nicotinamide + H2O <=> Nicotinate + Ammonia (R01268, EC 3.5.1.19). Catalysed by nicotinamidase/pyrazinamidase: B2904_orf1628.
  Nicotinate => Nicotinate D-ribonucleotide. Nicotinate D-ribonucleotide + Diphosphate + ADP + Orthophosphate <=> Nicotinate + 5-Phospho-alpha-D-ribose 1-diphosphate + ATP + H2O + H+ (R01724, EC 6.3.4.21). Catalysed by nicotinate phosphoribosyltransferase: pncB (B2904_orf2307).
  Pyridoxine <=> Pyridoxine phosphate. ATP + Pyridoxine <=> ADP + Pyridoxine phosphate (R01909, EC 2.7.1.35). Catalysed by pyridoxine kinase: B2904_orf1308.
  L-Cysteine => [Enzyme]-S-sulfanylcysteine. [Enzyme]-cysteine + L-Cysteine <=> [Enzyme]-S-sulfanylcysteine + L-Alanine (R07460, EC 2.8.1.7). Catalysed by cysteine desulfurase: B2904_orf1551.
  7,8-Dihydrobiopterin => Tetrahydrobiopterin. Tetrahydrobiopterin + NADP+ <=> 7,8-Dihydrobiopterin + NADPH + H+ (R11765, EC 1.5.1.3). Catalysed by dihydrofolate reductase: folA.
  THF-polyglutamate <=> THF-polyglutamate. ATP + THF-polyglutamate(n) + L-Glutamate <=> ADP + Orthophosphate + THF-polyglutamate(n+1) (R04241, EC 6.3.2.17). Catalysed by dihydrofolate synthase / folylpolyglutamate synthase: folC.

[Modules complete in this genome]
  C1-unit interconversion, prokaryotes (M00140)
  Coenzyme A biosynthesis, pantothenate => CoA (M00120)
